AGORA 1.03 Listeria grayi DSM 20601: Folate metabolism
Organism: Listeria grayi DSM 20601
26 reactions and 14 genes.

1. 4-amino-4-deoxychorismate synthase, EC 2.6.1.85
   chorismate + L-glutamine => 4-amino-4-deoxychorismate + L-glutamate(1-)  (cytosol)
   Genes: (525367.9.peg.1900 and 525367.9.peg.1901) or 525367.9.peg.237

2. 4-aminobenzoate synthase, EC 4.1.3.38
   4-amino-4-deoxychorismate => 4-Aminobenzoate + proton + pyruvate  (cytosol)
   Genes: 525367.9.peg.1901

3. dihydropteroate synthase
   2-Amino-4-hydroxy-6-hydroxymethyl-7,8-dihydropteridine + 4-Aminobenzoate => Dihydropteroate + Water  (cytosol)
   Genes: 525367.9.peg.2132

4. dihydrofolate synthase, EC 6.3.2.12, 6.3.2.17
   ATP + Dihydropteroate + L-glutamate(1-) => ADP + 7,8-Dihydrofolate + proton + hydrogenphosphate  (cytosol)
   Genes: 525367.9.peg.334

5. dihydrofolate reductase
   7,8-Dihydrofolate + Nicotinamide adenine dinucleotide phosphate <=> Folate + Nicotinamide adenine dinucleotide phosphate - reduced  (cytosol)
   Genes: 525367.9.peg.1773 or 525367.9.peg.2144

6. Dihydrofolate Reductase, EC 1.5.1.3
   7,8-Dihydrofolate + proton + Nicotinamide adenine dinucleotide phosphate - reduced <=> Nicotinamide adenine dinucleotide phosphate + 5,6,7,8-Tetrahydrofolate  (cytosol)
   Genes: 525367.9.peg.1773 or 525367.9.peg.2144

7. Folylpolyglutamate Synthetase
   ATP + 4 L-glutamate(1-) + 5,6,7,8-Tetrahydrofolate => pentaglutamyl folate (THF) + ADP + 3 Water + proton + hydrogenphosphate  (cytosol)
   Genes: 525367.9.peg.334

8. TetrahydrofolateL-glutamate gamma-ligase (ADP-forming), EC 6.3.2.17
   ATP + L-glutamate(1-) + 5,6,7,8-Tetrahydrofolate => ADP + proton + hydrogenphosphate + Tetrahydrofolyl-[Glu](2)  (cytosol)
   Genes: 525367.9.peg.334

9. Formate-Tetrahydrofolate Ligase
   ATP + Formate + 5,6,7,8-Tetrahydrofolate => 10-Formyltetrahydrofolate + ADP + hydrogenphosphate  (cytosol)
   Genes: 525367.9.peg.1769

10. Folylpolyglutamate Synthetase (10Fthf)
   10-Formyltetrahydrofolate + ATP + 4 L-glutamate(1-) => 10-formyltetrahydrofolate-[Glu](5) + ADP + 3 Water + proton + hydrogenphosphate  (cytosol)
   Genes: 525367.9.peg.334

11. Methenyltetrahydrofolate Cyclohydrolase, EC 1.5.1.15, 3.5.4.9
   Water + 5,10-Methenyltetrahydrofolate <=> 10-Formyltetrahydrofolate + proton  (cytosol)
   Genes: 525367.9.peg.1769 or 525367.9.peg.543

12. dihydropteroate synthase, EC 2.5.1.15
   4-Aminobenzoate + 6-hydroxymethyl-dihydropterin pyrophosphate => Dihydropteroate + Diphosphate  (cytosol)
   Genes: 525367.9.peg.2132

13. dihydropteroate synthase, EC 2.5.1.15
   2-Amino-4-hydroxy-6-hydroxymethyl-7,8-dihydropteridine diphosphate + 4-Aminobenzoate => Dihydropteroate + Diphosphate  (cytosol)
   Genes: 525367.9.peg.2132

14. alkaline phosphatase (Dihydroneopterin), EC 3.1.3.1
   7,8-dihydroneopterin 3-triphosphate(4-) + 3 Water => Dihydroneopterin + 2 proton + 3 hydrogenphosphate  (cytosol)

15. dihydroneopterin aldolase
   Dihydroneopterin => 2-Amino-4-hydroxy-6-hydroxymethyl-7,8-dihydropteridine + glycolaldehyde  (cytosol)
   Genes: 525367.9.peg.2133

16. 2-amino-4-hydroxy-6-hydroxymethyldihydropteridine diphosphokinase
   2-Amino-4-hydroxy-6-hydroxymethyl-7,8-dihydropteridine + ATP => 2-Amino-4-hydroxy-6-hydroxymethyl-7,8-dihydropteridine diphosphate + AMP + proton  (cytosol)
   Genes: 525367.9.peg.2134

17. dihydroneopterin aldolase
   Dihydroneopterin => 6-hydroxymethyl dihydropterin + glycolaldehyde  (cytosol)
   Genes: 525367.9.peg.2133

18. 6-hydroxymethyl-dihydropterin pyrophosphokinase, EC 2.7.6.3
   6-hydroxymethyl dihydropterin + ATP => 6-hydroxymethyl-dihydropterin pyrophosphate + AMP + proton  (cytosol)
   Genes: 525367.9.peg.2134

19. 5-Formethyltetrahydrofolate Cyclo-Ligase, EC 6.3.3.2
   5-formyltetrahydrofolate(2-) + ATP => ADP + 5,10-Methenyltetrahydrofolate + hydrogenphosphate  (cytosol)
   Genes: 525367.9.peg.566

20. Methylenetetrahydrofolate Dehydrogenase (NADP), EC 1.5.1.5
   5,10-Methylenetetrahydrofolate + Nicotinamide adenine dinucleotide phosphate <=> 5,10-Methenyltetrahydrofolate + Nicotinamide adenine dinucleotide phosphate - reduced  (cytosol)
   Genes: 525367.9.peg.543

21. methylenetetrahydrofolate reductase NADPH2
   5-Methyltetrahydrofolate + Nicotinamide adenine dinucleotide phosphate <=> 2 proton + 5,10-Methylenetetrahydrofolate + Nicotinamide adenine dinucleotide phosphate - reduced  (cytosol)
   Genes: 525367.9.peg.628

22. 5-Methyltetrahydrofolate:NAD+ Oxidoreductase / Ec:1.5.1.20
   5-Methyltetrahydrofolate + Nicotinamide adenine dinucleotide <=> 2 proton + 5,10-Methylenetetrahydrofolate + Nicotinamide adenine dinucleotide - reduced  (cytosol)
   Genes: 525367.9.peg.628

23. GTP 7, 8-8, 9-Dihydrolase, EC 3.5.4.16
   GTP + Water => Formamidopyrimidine nucleoside triphosphate  (cytosol)
   Genes: 525367.9.peg.1711

24. Formamidopyrimidine Nucleoside Triphosphate 7, 8-8, 9-Dihydrolase, EC 3.5.4.16
   Formamidopyrimidine nucleoside triphosphate + Water => 2,5-Diaminopyrimidine nucleoside triphosphate + Formate + proton  (cytosol)
   Genes: 525367.9.peg.1711

25. GTP 7, 8-8, 9-Dihydrolase, EC 3.5.4.16
   2,5-Diaminopyrimidine nucleoside triphosphate => 2,5-Diamino-6-(5-triphosphoryl-3,4-trihydroxy-2-oxopentyl)- amino-4-oxopyrimidine  (cytosol)
   Genes: 525367.9.peg.1711

26. 2-Amino-4-Hydroxy-6- (Erythro-1, 2, 3-Trihydroxypropyl) Dihydropteridine Triphosphate 7, 8-8, 9-Dihydrolase, EC 3.5.4.16
   7,8-dihydroneopterin 3-triphosphate(4-) + Water => 2,5-Diamino-6-(5-triphosphoryl-3,4-trihydroxy-2-oxopentyl)- amino-4-oxopyrimidine  (cytosol)
   Genes: 525367.9.peg.1711